A KEGG organism pathway
Organism: Brucella ovis (Prokaryotes > Bacteria > Alphaproteobacteria > Brucella)
The steps and any description are KEGG's general ones. This genome's genes are matched to them by orthology.

Reaction sequence 1
1) beta-D-Glucose 6-phosphate => D-Glucono-1,5-lactone 6-phosphate. beta-D-Glucose 6-phosphate + NADP+ <=> D-Glucono-1,5-lactone 6-phosphate + NADPH + H+ (R02736, EC 1.1.1.363, 1.1.1.49). Catalysed by glucose-6-phosphate 1-dehydrogenase: zwf (BOV_A0728). Alternatively: beta-D-Glucose 6-phosphate + NAD+ <=> D-Glucono-1,5-lactone 6-phosphate + NADH + H+ (R10907, EC 1.1.1.363). Catalysed by glucose-6-phosphate 1-dehydrogenase: zwf.
2) D-Glucono-1,5-lactone 6-phosphate => 6-Phospho-D-gluconate. D-Glucono-1,5-lactone 6-phosphate + H2O <=> 6-Phospho-D-gluconate (R02035, EC 3.1.1.31). Catalysed by 6-phosphogluconolactonase: pgl (BOV_A0729).
3) 6-Phospho-D-gluconate => D-Ribulose 5-phosphate. 6-Phospho-D-gluconate + NADP+ <=> D-Ribulose 5-phosphate + CO2 + NADPH + H+ (R01528, EC 1.1.1.44). Catalysed by 6-phosphogluconate dehydrogenase: gnd (BOV_A0101). Alternatively: 6-Phospho-D-gluconate + NAD+ <=> D-Ribulose 5-phosphate + CO2 + NADH + H+ (R10221, EC 1.1.1.343). Catalysed by 6-phosphogluconate dehydrogenase: gnd.
4) D-Ribulose 5-phosphate <=> D-Xylulose 5-phosphate (R01529, EC 5.1.3.1). Catalysed by ribulose-phosphate 3-epimerase: rpe (BOV_0842).
5) From the product of step 3: D-Ribulose 5-phosphate <=> D-Ribose 5-phosphate. D-Ribose 5-phosphate <=> D-Ribulose 5-phosphate (R01056, EC 5.3.1.6). Catalysed by ribose 5-phosphate isomerase A: rpiA (BOV_0976).
6) D-Ribose 5-phosphate + D-Xylulose 5-phosphate <=> Sedoheptulose 7-phosphate + D-Glyceraldehyde 3-phosphate. Sedoheptulose 7-phosphate + D-Glyceraldehyde 3-phosphate <=> D-Ribose 5-phosphate + D-Xylulose 5-phosphate (R01641, EC 2.2.1.1). Catalysed by transketolase: tkt (BOV_1669).
7) Sedoheptulose 7-phosphate + D-Glyceraldehyde 3-phosphate <=> D-Erythrose 4-phosphate + D-Fructose 6-phosphate (R08575, EC 2.2.1.2). Catalysed by transaldolase: BOV_1738.
8) D-Erythrose 4-phosphate + D-Xylulose 5-phosphate <=> D-Fructose 6-phosphate + D-Glyceraldehyde 3-phosphate. D-Fructose 6-phosphate + D-Glyceraldehyde 3-phosphate <=> D-Erythrose 4-phosphate + D-Xylulose 5-phosphate (R01067, EC 2.2.1.1). Catalysed by transketolase: tkt.
9) D-Fructose 6-phosphate <=> alpha-D-Glucose 6-phosphate. alpha-D-Glucose 6-phosphate <=> D-Fructose 6-phosphate (R13199, EC 5.3.1.9). Catalysed by glucose-6-phosphate isomerase: pgi (BOV_0299).
10) alpha-D-Glucose 6-phosphate <=> beta-D-Glucose 6-phosphate (R02739, EC 5.3.1.9). Catalysed by glucose-6-phosphate isomerase: pgi.

Reaction sequence 2
1) Acetyl-CoA + Oxaloacetate <=> Citrate. Citrate + CoA <=> Acetyl-CoA + H2O + Oxaloacetate (R00351, EC 2.3.3.1). Catalysed by citrate synthase: gltA (BOV_1106).
2) Citrate => Isocitrate. Citrate <=> cis-Aconitate + H2O (R01325, EC 4.2.1.3). Catalysed by aconitate hydratase: acnA (BOV_0091). Then: Isocitrate <=> cis-Aconitate + H2O (R01900, EC 4.2.1.3). Catalysed by aconitate hydratase: acnA. Alternatively: Citrate <=> Isocitrate (R01324, EC 4.2.1.3). Catalysed by aconitate hydratase: acnA.
3) Isocitrate => 2-Oxoglutarate. Isocitrate + NADP+ <=> Oxalosuccinate + NADPH + H+ (R01899, EC 1.1.1.42). Catalysed by isocitrate dehydrogenase: BOV_1161. Then: Oxalosuccinate <=> 2-Oxoglutarate + CO2 (R00268, EC 1.1.1.42). Catalysed by isocitrate dehydrogenase: BOV_1161. Alternatively: Isocitrate + NADP+ <=> 2-Oxoglutarate + CO2 + NADPH + H+ (R00267, EC 1.1.1.42). Catalysed by isocitrate dehydrogenase: BOV_1161.
4) 2-Oxoglutarate + Enzyme N6-(lipoyl)lysine => [Dihydrolipoyllysine-residue succinyltransferase] S-succinyldihydrolipoyllysine. 2-Oxoglutarate + Thiamin diphosphate <=> 3-Carboxy-1-hydroxypropyl-ThPP + CO2 (R00621, EC 1.2.4.2). Catalysed by 2-oxoglutarate dehydrogenase E1 component: sucA (BOV_1852). Then: 3-Carboxy-1-hydroxypropyl-ThPP + Enzyme N6-(lipoyl)lysine <=> [Dihydrolipoyllysine-residue succinyltransferase] S-succinyldihydrolipoyllysine + Thiamin diphosphate (R03316, EC 1.2.4.2). Catalysed by 2-oxoglutarate dehydrogenase E1 component: sucA. Alternatively: 2-Oxoglutarate + Enzyme N6-(lipoyl)lysine <=> [Dihydrolipoyllysine-residue succinyltransferase] S-succinyldihydrolipoyllysine + CO2 (R01700, EC 1.2.4.2). Catalysed by 2-oxoglutarate dehydrogenase E1 component: sucA.
5) [Dihydrolipoyllysine-residue succinyltransferase] S-succinyldihydrolipoyllysine => Succinyl-CoA + Enzyme N6-(dihydrolipoyl)lysine. Succinyl-CoA + Enzyme N6-(dihydrolipoyl)lysine <=> CoA + [Dihydrolipoyllysine-residue succinyltransferase] S-succinyldihydrolipoyllysine (R02570, EC 2.3.1.61). Catalysed by 2-oxoglutarate dehydrogenase E2 component (dihydrolipoamide succinyltransferase): sucB (BOV_1851).
6) Enzyme N6-(dihydrolipoyl)lysine => Enzyme N6-(lipoyl)lysine. Enzyme N6-(dihydrolipoyl)lysine + NAD+ <=> Enzyme N6-(lipoyl)lysine + NADH + H+ (R07618, EC 1.8.1.4). Catalysed by dihydrolipoyl dehydrogenase: lpdA-2 (BOV_1084), lpdA-3 (BOV_1847), lpdA-1 (BOV_A0459).
7) Succinyl-CoA <=> Succinate. ATP + Succinate + CoA <=> ADP + Orthophosphate + Succinyl-CoA (R00405, EC 6.2.1.5). Catalysed by succinyl-CoA synthetase alpha subunit: sucD (BOV_1853); succinyl-CoA synthetase beta subunit: sucC (BOV_1855). Alternatively: Succinyl-CoA + Acetate <=> Acetyl-CoA + Succinate (R10343, EC 2.8.3.18). Catalysed by succinyl-CoA:acetate CoA-transferase: BOV_1023.
8) Succinate <=> Fumarate. Quinone + Succinate <=> Hydroquinone + Fumarate (R02164, EC 1.3.5.1). Catalysed by succinate dehydrogenase flavoprotein subunit: sdhA (BOV_1830); succinate dehydrogenase iron-sulfur subunit: sdhB (BOV_1829); succinate dehydrogenase cytochrome b subunit: BOV_1832; succinate dehydrogenase membrane anchor subunit: sdhD (BOV_1831).
9) Fumarate <=> (S)-Malate. (S)-Malate <=> Fumarate + H2O (R01082, EC 4.2.1.2). Catalysed by fumarate hydratase, class I: fumB (BOV_0951); fumarate hydratase, class II: fumC (BOV_A0174).
10) (S)-Malate <=> Oxaloacetate. (S)-Malate + NAD+ <=> Oxaloacetate + NADH + H+ (R00342, EC 1.1.1.37). Catalysed by malate dehydrogenase: mdh (BOV_1856).

Reaction sequence 3
1) Glycerone phosphate <=> D-Glyceraldehyde 3-phosphate. D-Glyceraldehyde 3-phosphate <=> Glycerone phosphate (R01015, EC 5.3.1.1). Catalysed by triosephosphate isomerase (TIM): tpiA-2 (BOV_1097).
2) D-Glyceraldehyde 3-phosphate <=> 3-Phospho-D-glyceroyl phosphate. D-Glyceraldehyde 3-phosphate + Orthophosphate + NAD+ <=> 3-Phospho-D-glyceroyl phosphate + NADH + H+ (R01061, EC 1.2.1.12). Catalysed by glyceraldehyde 3-phosphate dehydrogenase (phosphorylating): gap (BOV_1670).
3) 3-Phospho-D-glyceroyl phosphate <=> 3-Phospho-D-glycerate. ATP + 3-Phospho-D-glycerate <=> ADP + 3-Phospho-D-glyceroyl phosphate (R01512, EC 2.7.2.3). Catalysed by phosphoglycerate kinase: pgk (BOV_1671).
4) 3-Phospho-D-glycerate <=> 2-Phospho-D-glycerate. 2-Phospho-D-glycerate <=> 3-Phospho-D-glycerate (R01518, EC 5.4.2.11). Catalysed by 2,3-bisphosphoglycerate-dependent phosphoglycerate mutase: gpm (BOV_A0990).
5) 2-Phospho-D-glycerate <=> Phosphoenolpyruvate. 2-Phospho-D-glycerate <=> Phosphoenolpyruvate + H2O (R00658, EC 4.2.1.11). Catalysed by enolase 1/2/3: eno (BOV_1092).
6) Phosphoenolpyruvate => Pyruvate. ATP + Pyruvate <=> ADP + Phosphoenolpyruvate (R00200, EC 2.7.1.40). Catalysed by pyruvate kinase: pyk (BOV_1688).

Reaction sequence 4
1) Acetyl-CoA + Oxaloacetate <=> Citrate. Reaction R00351 (gltA), as in step 1 of reaction sequence 2.
2) Citrate => cis-Aconitate. Reaction R01325 (acnA), as in step 2 of reaction sequence 2.
3) cis-Aconitate => Isocitrate. Reaction R01900 (acnA), as in step 2 of reaction sequence 2.
4) Isocitrate => Glyoxylate. Isocitrate <=> Succinate + Glyoxylate (R00479, EC 4.1.3.1). Catalysed by isocitrate/methylisocitrate lyase: aceA (BOV_1558).
5) Acetyl-CoA + Glyoxylate <=> (S)-Malate. (S)-Malate + CoA <=> Acetyl-CoA + H2O + Glyoxylate (R00472, EC 2.3.3.9). Catalysed by malate synthase: glcB (BOV_1595).
6) (S)-Malate <=> Oxaloacetate. Reaction R00342 (mdh), as in step 10 of reaction sequence 2.

Reaction sequence 5
1) beta-D-Glucose 6-phosphate => D-Glucono-1,5-lactone 6-phosphate. Reaction R02736 (zwf), as in step 1 of reaction sequence 1.
2) D-Glucono-1,5-lactone 6-phosphate => 6-Phospho-D-gluconate. Reaction R02035 (pgl), as in step 2 of reaction sequence 1.
3) 6-Phospho-D-gluconate => 2-Dehydro-3-deoxy-6-phospho-D-gluconate. 6-Phospho-D-gluconate <=> 2-Dehydro-3-deoxy-6-phospho-D-gluconate + H2O (R02036, EC 4.2.1.12). Catalysed by phosphogluconate dehydratase: edd (BOV_A0730).
4) 2-Dehydro-3-deoxy-6-phospho-D-gluconate <=> D-Glyceraldehyde 3-phosphate + Pyruvate (R05605, EC 4.1.2.14). Catalysed by 2-dehydro-3-deoxyphosphogluconate aldolase / (4S)-4-hydroxy-2-oxoglutarate aldolase: eda (BOV_A0079).

Reaction sequence 6
1) Glycine + Lipoylprotein <=> [Protein]-S8-aminomethyldihydrolipoyllysine + CO2 (R03425, EC 1.4.4.2). Catalysed by glycine cleavage system P protein (glycine dehydrogenase): gcvP (BOV_A0679).
2) [Protein]-S8-aminomethyldihydrolipoyllysine + Tetrahydrofolate <=> Dihydrolipoylprotein + 5,10-Methylenetetrahydrofolate + Ammonia (R04125, EC 2.1.2.10). Catalysed by glycine cleavage system T protein (aminomethyltransferase): gcvT (BOV_A0681).
3) Dihydrolipoylprotein => Lipoylprotein. Dihydrolipoylprotein + NAD+ <=> Lipoylprotein + NADH + H+ (R03815, EC 1.8.1.4). Catalysed by dihydrolipoyl dehydrogenase: lpdA-2, lpdA-3, lpdA-1.
4) From the substrate of step 2: Glycine + Tetrahydrofolate => Ammonia + 5,10-Methylenetetrahydrofolate. Glycine + Tetrahydrofolate + NAD+ <=> 5,10-Methylenetetrahydrofolate + Ammonia + CO2 + NADH + H+ (R01221, EC 1.4.1.27). Catalysed by glycine cleavage system P protein (glycine dehydrogenase): gcvP; dihydrolipoyl dehydrogenase: lpdA-2, lpdA-3, lpdA-1; glycine cleavage system T protein (aminomethyltransferase): gcvT; glycine cleavage system H protein: gcvH (BOV_A0680).

Reaction sequence 7
1) 3-Phospho-D-glycerate => 3-Phosphonooxypyruvate. 3-Phospho-D-glycerate + NAD+ <=> 3-Phosphonooxypyruvate + NADH + H+ (R01513, EC 1.1.1.95). Catalysed by D-3-phosphoglycerate dehydrogenase / 2-oxoglutarate reductase: serA (BOV_1629).
2) 3-Phosphonooxypyruvate => O-Phospho-L-serine. O-Phospho-L-serine + 2-Oxoglutarate <=> 3-Phosphonooxypyruvate + L-Glutamate (R04173, EC 2.6.1.52). Catalysed by phosphoserine aminotransferase: BOV_1631.
3) O-Phospho-L-serine => L-Serine. O-Phospho-L-serine + H2O <=> L-Serine + Orthophosphate (R00582, EC 3.1.3.3). Catalysed by phosphoserine phosphatase: serB (BOV_1348).

Reaction sequence 8
1) L-Serine => O-Acetyl-L-serine. L-Serine + Acetyl-CoA <=> O-Acetyl-L-serine + CoA (R00586, EC 2.3.1.30). Catalysed by serine O-acetyltransferase: BOV_1224.
2) O-Acetyl-L-serine + Hydrogen sulfide => L-Cysteine. O-Acetyl-L-serine + Hydrogen sulfide <=> L-Cysteine + Acetate (R00897, EC 2.5.1.47). Catalysed by cysteine synthase: BOV_1018, cysK (BOV_1893).

Reaction sequence 9
1) (S)-Malate <=> Pyruvate + CO2. (S)-Malate + NADP+ <=> Pyruvate + CO2 + NADPH + H+ (R00216, EC 1.1.1.40). Catalysed by malate dehydrogenase (oxaloacetate-decarboxylating)(NADP+): maeB (BOV_0984).
2) Pyruvate => Phosphoenolpyruvate. ATP + Pyruvate + Orthophosphate <=> AMP + Phosphoenolpyruvate + Diphosphate (R00206, EC 2.7.9.1). Catalysed by pyruvate, orthophosphate dikinase: ppdK (BOV_0503).

Reaction sequence 10 (genes listed for only part of it)
1) CO2 + D-Ribulose 1,5-bisphosphate => 3-Phospho-D-glycerate. Reaction R00024. No gene is listed for this step.
2) 3-Phospho-D-glycerate <=> 3-Phospho-D-glyceroyl phosphate. Reaction R01512 (pgk), as in step 3 of reaction sequence 3.
3) 3-Phospho-D-glyceroyl phosphate <=> D-Glyceraldehyde 3-phosphate. Reaction R01061 (gap), as in step 2 of reaction sequence 3.
4) D-Glyceraldehyde 3-phosphate <=> Glycerone phosphate. Reaction R01015 (tpiA-2), as in step 1 of reaction sequence 3.
5) D-Glyceraldehyde 3-phosphate + Glycerone phosphate <=> D-Fructose 1,6-bisphosphate. D-Fructose 1,6-bisphosphate <=> Glycerone phosphate + D-Glyceraldehyde 3-phosphate (R01068, EC 4.1.2.13). Catalysed by fructose-bisphosphate aldolase, class II: fba (BOV_A0818).
6) D-Fructose 1,6-bisphosphate => D-Fructose 6-phosphate. D-Fructose 1,6-bisphosphate + H2O <=> D-Fructose 6-phosphate + Orthophosphate (R00762, EC 3.1.3.11). Catalysed by fructose-1,6-bisphosphatase I: fbp (BOV_A0819); fructose-1,6-bisphosphatase II / sedoheptulose-1,7-bisphosphatase: glpX (BOV_1236).
7) D-Fructose 6-phosphate + D-Glyceraldehyde 3-phosphate <=> D-Erythrose 4-phosphate + D-Xylulose 5-phosphate. Reaction R01067 (tkt), as in step 8 of reaction sequence 1.
8) D-Erythrose 4-phosphate + Glycerone phosphate => Sedoheptulose 1,7-bisphosphate. Sedoheptulose 1,7-bisphosphate <=> Glycerone phosphate + D-Erythrose 4-phosphate (R01829, EC 4.1.2.13). Catalysed by fructose-bisphosphate aldolase, class II: fba.
9) From the product of step 7: D-Erythrose 4-phosphate + D-Fructose 6-phosphate <=> Sedoheptulose 7-phosphate + D-Glyceraldehyde 3-phosphate. Reaction R08575 (BOV_1738), as in step 7 of reaction sequence 1.
10) From the product of step 8: Sedoheptulose 1,7-bisphosphate => Sedoheptulose 7-phosphate. Sedoheptulose 1,7-bisphosphate + H2O <=> Sedoheptulose 7-phosphate + Orthophosphate (R01845, EC 3.1.3.11, 3.1.3.37). Catalysed by fructose-1,6-bisphosphatase II / sedoheptulose-1,7-bisphosphatase: glpX.
11) Sedoheptulose 7-phosphate + D-Glyceraldehyde 3-phosphate <=> D-Ribose 5-phosphate + D-Xylulose 5-phosphate. Reaction R01641 (tkt), as in step 6 of reaction sequence 1.
12) D-Ribose 5-phosphate <=> D-Ribulose 5-phosphate. Reaction R01056 (rpiA), as in step 5 of reaction sequence 1.
13) From the product of step 11: D-Xylulose 5-phosphate <=> D-Ribulose 5-phosphate. Reaction R01529 (rpe), as in step 4 of reaction sequence 1.
14) D-Ribulose 5-phosphate => D-Ribulose 1,5-bisphosphate. Reaction R01523. No gene is listed for this step.

Further reactions
- Acetyl-CoA => Malonyl-CoA. ATP + Acetyl-CoA + HCO3- <=> ADP + Orthophosphate + Malonyl-CoA (R00742, EC 6.4.1.2). Catalysed by acetyl-CoA carboxylase, biotin carboxylase subunit: accC (BOV_0902); acetyl-CoA carboxylase carboxyl transferase subunit alpha: accA (BOV_1954); acetyl-CoA carboxylase carboxyl transferase subunit beta: accD (BOV_2023); acetyl-CoA carboxylase biotin carboxyl carrier protein: accB (BOV_0903).
- 3-Hydroxypropionyl-CoA => Propenoyl-CoA. 3-Hydroxypropionyl-CoA <=> Propenoyl-CoA + H2O (R03045, EC 4.2.1.17). Catalysed by 3-hydroxyacyl-CoA dehydrogenase / enoyl-CoA hydratase / 3-hydroxybutyryl-CoA epimerase: fadB (BOV_A0744).
- Propanoyl-CoA => (S)-Methylmalonyl-CoA. ATP + Propanoyl-CoA + HCO3- <=> ADP + Orthophosphate + (S)-Methylmalonyl-CoA (R01859, EC 6.4.1.3). Catalysed by propionyl-CoA carboxylase alpha subunit: pccA (BOV_1149).
- (S)-Methylmalonyl-CoA => (R)-Methylmalonyl-CoA. (R)-Methylmalonyl-CoA <=> (S)-Methylmalonyl-CoA (R02765, EC 5.1.99.1). Catalysed by methylmalonyl-CoA/ethylmalonyl-CoA epimerase: mce (BOV_0813).
- 3-Methylfumaryl-CoA => (3S)-Citramalyl-CoA. 3-Methylfumaryl-CoA + H2O <=> (3S)-Citramalyl-CoA (R09282, EC 4.2.1.153). Catalysed by 3-methylfumaryl-CoA hydratase: BOV_A0148.
- Crotonoyl-CoA <=> (S)-3-Hydroxybutanoyl-CoA. (S)-3-Hydroxybutanoyl-CoA <=> Crotonoyl-CoA + H2O (R03026, EC 4.2.1.150, 4.2.1.17). Catalysed by short-chain-enoyl-CoA hydratase: BOV_1968; 3-hydroxyacyl-CoA dehydrogenase / enoyl-CoA hydratase / 3-hydroxybutyryl-CoA epimerase: fadB.
- (S)-3-Hydroxybutanoyl-CoA <=> Acetoacetyl-CoA. (S)-3-Hydroxybutanoyl-CoA + NAD+ <=> Acetoacetyl-CoA + NADH + H+ (R01975, EC 1.1.1.35). Catalysed by 3-hydroxyacyl-CoA dehydrogenase / enoyl-CoA hydratase / 3-hydroxybutyryl-CoA epimerase: fadB.
- Acetoacetyl-CoA <=> Acetyl-CoA. 2 Acetyl-CoA <=> CoA + Acetoacetyl-CoA (R00238, EC 2.3.1.9). Catalysed by acetyl-CoA C-acetyltransferase: phbA-1 (BOV_1707), BOV_A0392, BOV_A0745.
- (2S)-Ethylmalonyl-CoA <=> (2R)-Ethylmalonyl-CoA (R09979, EC 5.1.99.1). Catalysed by methylmalonyl-CoA/ethylmalonyl-CoA epimerase: mce.
- Pyruvate => Oxaloacetate. ATP + Pyruvate + HCO3- <=> ADP + Orthophosphate + Oxaloacetate (R00344, EC 6.4.1.1). Catalysed by pyruvate carboxylase: pyc (BOV_1716).
- alpha-D-Glucose => alpha-D-Glucose 6-phosphate. ATP + alpha-D-Glucose <=> ADP + alpha-D-Glucose 6-phosphate (R01786, EC 2.7.1.2). Catalysed by glucokinase: glk (BOV_A0987).
- Hydrogen peroxide => Oxygen. 2 Hydrogen peroxide <=> Oxygen + 2 H2O (R00009, EC 1.11.1.6). Catalysed by catalase: katA (BOV_A0322).
- Glycine => L-Serine. 5,10-Methylenetetrahydrofolate + Glycine + H2O <=> Tetrahydrofolate + L-Serine (R00945, EC 2.1.2.1). Catalysed by glycine hydroxymethyltransferase: glyA (BOV_0758).
- D-Glycerate => 2-Phospho-D-glycerate. D-Glycerate + ATP <=> 2-Phospho-D-glycerate + ADP (R08572, EC 2.7.1.165). Catalysed by glycerate 2-kinase: BOV_0372.
- Acetate <=> Acetyl phosphate. ATP + Acetate <=> ADP + Acetyl phosphate (R00315, EC 2.7.2.1). Catalysed by acetate kinase: ackA (BOV_A0334).
- Acetate => Acetyl-CoA. ATP + Acetate + CoA <=> AMP + Diphosphate + Acetyl-CoA (R00235, EC 6.2.1.1). Catalysed by acetyl-CoA synthetase: acsA (BOV_1744).
- 10-Formyltetrahydrofolate => 5,10-Methenyltetrahydrofolate. 5,10-Methenyltetrahydrofolate + H2O <=> 10-Formyltetrahydrofolate + H+ (R01655, EC 3.5.4.9). Catalysed by methylenetetrahydrofolate dehydrogenase (NADP+) / methenyltetrahydrofolate cyclohydrolase: folD (BOV_A0731).
- 5,10-Methenyltetrahydrofolate => 5,10-Methylenetetrahydrofolate. 5,10-Methylenetetrahydrofolate + NADP+ <=> 5,10-Methenyltetrahydrofolate + NADPH (R01220, EC 1.5.1.5). Catalysed by methylenetetrahydrofolate dehydrogenase (NADP+) / methenyltetrahydrofolate cyclohydrolase: folD.
- 5,10-Methylenetetrahydrofolate => 5-Methyltetrahydrofolate. 5-Methyltetrahydrofolate + NAD+ <=> 5,10-Methylenetetrahydrofolate + NADH + H+ (R07168, EC 1.5.1.54). Catalysed by methylenetetrahydrofolate reductase (NADH): metF (BOV_1406).
- Propanoyl-CoA => Propenoyl-CoA. Electron-transferring flavoprotein + Propanoyl-CoA <=> Reduced electron-transferring flavoprotein + Propenoyl-CoA (R04432, EC 1.3.8.1). Catalysed by butyryl-CoA dehydrogenase: BOV_A0391.
- 3-Oxopropanoate => Acetyl-CoA. 3-Oxopropanoate + CoA + NAD+ <=> Acetyl-CoA + CO2 + NADH + H+ (R00705, EC 1.2.1.18, 1.2.1.27). Catalysed by malonate-semialdehyde dehydrogenase (acetylating) / methylmalonate-semialdehyde dehydrogenase: mmsA (BOV_1765).
- 3-Oxopropanoate => Acetyl-CoA. 3-Oxopropanoate + CoA + NADP+ <=> Acetyl-CoA + CO2 + NADPH + H+ (R00706, EC 1.2.1.18). Catalysed by malonate-semialdehyde dehydrogenase (acetylating) / methylmalonate-semialdehyde dehydrogenase: mmsA.
- 2-Dehydro-3-deoxy-D-gluconate => 2-Dehydro-3-deoxy-6-phospho-D-gluconate. ATP + 2-Dehydro-3-deoxy-D-gluconate <=> ADP + 2-Dehydro-3-deoxy-6-phospho-D-gluconate (R01541, EC 2.7.1.45). Catalysed by 2-dehydro-3-deoxygluconokinase: BOV_0849.
- D-Ribose 5-phosphate <=> 5-Phospho-alpha-D-ribose 1-diphosphate. ATP + D-Ribose 5-phosphate <=> AMP + 5-Phospho-alpha-D-ribose 1-diphosphate (R01049, EC 2.7.6.1). Catalysed by ribose-phosphate pyrophosphokinase: prsA (BOV_1482).
- (Z)-But-2-ene-1,2,3-tricarboxylate <=> (2S,3R)-3-Hydroxybutane-1,2,3-tricarboxylate. (2S,3R)-3-Hydroxybutane-1,2,3-tricarboxylate <=> (Z)-But-2-ene-1,2,3-tricarboxylate + H2O (R04425, EC 4.2.1.99). Catalysed by aconitate hydratase A / 2-methylisocitrate dehydratase: acnA.
- Pyruvate => Acetyl-CoA. Pyruvate + CoA + NAD+ <=> Acetyl-CoA + CO2 + NADH + H+ (R00209, EC 1.2.1.104). Catalysed by pyruvate dehydrogenase E1 component subunit alpha: pdhA (BOV_1087); pyruvate dehydrogenase E1 component subunit beta: pdhB (BOV_1086); dihydrolipoyl dehydrogenase: lpdA-2, lpdA-3, lpdA-1; pyruvate dehydrogenase E2 component (dihydrolipoyllysine-residue acetyltransferase): BOV_1085.
- Butanoyl-CoA => Crotonoyl-CoA. Butanoyl-CoA + FAD <=> FADH2 + Crotonoyl-CoA (R01175, EC 1.3.8.1). Catalysed by butyryl-CoA dehydrogenase: BOV_A0391.
- (S)-3-Hydroxybutanoyl-CoA <=> Acetoacetyl-CoA. (S)-3-Hydroxybutanoyl-CoA + NADP+ <=> Acetoacetyl-CoA + NADPH + H+ (R01976, EC 1.1.1.157). Catalysed by 3-hydroxybutyryl-CoA dehydrogenase: hbd (BOV_1894), BOV_A0203.
- 2-Oxoglutarate => Succinyl-CoA. 2-Oxoglutarate + CoA + NAD+ <=> Succinyl-CoA + CO2 + NADH + H+ (R08549, EC 1.2.1.105). Catalysed by 2-oxoglutarate dehydrogenase E1 component: sucA; dihydrolipoyl dehydrogenase: lpdA-2, lpdA-3, lpdA-1; 2-oxoglutarate dehydrogenase E2 component (dihydrolipoamide succinyltransferase): sucB.
- alpha-D-Glucose 6-phosphate <=> beta-D-Fructose 6-phosphate (R02740, EC 5.3.1.9). Catalysed by glucose-6-phosphate isomerase: pgi.
- L-Serine => Ammonia + Pyruvate. L-Serine <=> Pyruvate + Ammonia (R00220, EC 4.3.1.17). Catalysed by L-serine dehydratase: sdaA (BOV_1134).
- Formaldehyde => Formate. S-Formylglutathione + H2O <=> Formate + Glutathione (R00527, EC 3.1.2.12). Catalysed by S-formylglutathione hydrolase: fghA (BOV_0122).

The pathway described above: Carbon metabolism - Brucella ovis
KEGG pathway bov01200
Class: Pathway map

Carbon metabolism is the most basic aspect of life. This map presents an overall view of central carbon metabolism, where the number of carbons is shown for each compound denoted by a circle, excluding a cofactor (CoA, CoM, THF, or THMPT) that is replaced by an asterisk. The map contains carbon utilization pathways of glycolysis (map00010), pentose phosphate pathway (map00030), and citrate cycle (map00020), and six known carbon fixation pathways (map00710 and map00720) as well as some pathways of methane metabolism (map00680). The six carbon fixation pathways are: (1) reductive pentose phosphate cycle (Calvin cycle) in plants and cyanobacteria that perform oxygenic photosynthesis, (2) reductive citrate cycle in photosynthetic green sulfur bacteria and some chemolithoautotrophs, (3) 3-hydroxypropionate bi-cycle in photosynthetic green nonsulfur bacteria, two variants of 4-hydroxybutyrate pathways in Crenarchaeota called (4) hydroxypropionate-hydroxybutyrate cycle and (5) dicarboxylate-hydroxybutyrate cycle, and (6) reductive acetyl-CoA pathway in methanogenic bacteria.

Modules complete in this genome
- Serine biosynthesis, glycerate-3P => serine (M00020)
- Cysteine biosynthesis, serine => cysteine (M00021)
- Citrate cycle, first carbon oxidation, oxaloacetate => 2-oxoglutarate (M00010)
- Citrate cycle, second carbon oxidation, 2-oxoglutarate => oxaloacetate (M00011)
- Glyoxylate cycle (M00012)
- Glycolysis, core module involving three-carbon compounds (M00002)
- Pentose phosphate pathway (Pentose phosphate cycle) (M00004)
- PRPP biosynthesis, ribose-5P => PRPP (M00005)
- Pentose phosphate pathway, oxidative phase, glucose-6P => ribulose-5P (M00006)
- Pentose phosphate pathway, non-oxidative phase, fructose-6P => ribose-5P (M00007)
- Entner-Doudoroff pathway, glucose-6P => glyceraldehyde-3P + pyruvate (M00008)
- Citrate cycle (TCA cycle, Krebs cycle) (M00009)
- Glycine cleavage system (M00621)
- Pyruvate oxidation, pyruvate => acetyl-CoA (M00307)
- CAM (Crassulacean acid metabolism), light (M00169)
